One subsystem of bin_41 (msysbio/microbetag), a genome-scale metabolic model of an organism or community that the file does not name: 20 reactions and 30 genes.
The model file names no subsystems; reactions are grouped by the subsystem or pathway that their identifiers have in BiGG, VMH, KEGG or MetaCyc, so a group may be only a fragment of its pathway.

1. Propanoyl-CoA:carbon-dioxide ligase (ADP-forming), EC 6.4.1.3
   Propionyl-CoA + ATP + H2CO3 => D-methylmalonyl-CoA + ADP + Phosphate + H+  (cytosol)
   Genes: bin_41.peg.4512 or bin_41.peg.207

2. Methylmalonyl-CoA epimerase, EC 5.1.99.1
   L-methylmalonyl-CoA <=> D-methylmalonyl-CoA  (cytosol)
   Genes: bin_41.peg.515

3. (2S,3S)-3-hydroxy-2-methylbutanoyl-CoA:NAD+ oxidoreductase, EC 1.1.1.178, 1.1.1.35
   2-methyl-3-hydroxy-butyryl-CoA + NAD <=> 2-Methylacetoacetyl-CoA + NADH + H+  (cytosol)
   Genes: bin_41.peg.2584

4. acetyl-CoA:propanoyl-CoA 2-C-acetyltransferase, EC 2.3.1.16, 2.3.1.9
   Acetyl-CoA + Propionyl-CoA <=> CoA + 2-Methylacetoacetyl-CoA  (cytosol)
   Genes: bin_41.peg.2260 or bin_41.peg.6860 or bin_41.peg.4213 or bin_41.peg.2657 or bin_41.peg.6200 or bin_41.peg.3521

5. 2-methylpropanoyl-CoA:enzyme N6-(dihydrolipoyl)lysine S-(2-methylpropanoyl)transferase, EC 2.3.1.168
   Dihydrolipoamide + Isobutyryl-CoA <=> CoA + S-(2-Methylpropionyl)-dihydrolipoamide  (cytosol)
   Genes: bin_41.peg.1743

6. rxn07431, EC 1.2.4.4
   Lipoamide + 2-Methyl-1-hydroxypropyl-TPP <=> TPP + S-(2-Methylpropionyl)-dihydrolipoamide  (cytosol)
   Genes: (bin_41.peg.1744 or bin_41.peg.2588) and (bin_41.peg.1745 or bin_41.peg.2710)

7. rxn07434, EC 1.2.4.4
   3MOP + TPP + H+ => 2-Methyl-1-hydroxybutyl-TPP + CO2  (cytosol)
   Genes: (bin_41.peg.1744 or bin_41.peg.2588) and (bin_41.peg.1745 or bin_41.peg.2710)

8. rxn07435, EC 1.2.4.4
   Lipoamide + 2-Methyl-1-hydroxybutyl-TPP <=> S-(2-Methylbutanoyl)-dihydrolipoamide-E + TPP  (cytosol)
   Genes: (bin_41.peg.1744 or bin_41.peg.2588) and (bin_41.peg.1745 or bin_41.peg.2710)

9. rxn07433, EC 1.2.4.4
   3-Methyl-1-hydroxybutyl-TPP + Lipoamide <=> S-(3-Methylbutanoyl)-dihydrolipoamide-E + TPP  (cytosol)
   Genes: (bin_41.peg.1744 or bin_41.peg.2588) and (bin_41.peg.1745 or bin_41.peg.2710)

10. rxn07430, EC 1.2.4.4
   TPP + H+ + 3-Methyl-2-oxobutanoate => CO2 + 2-Methyl-1-hydroxypropyl-TPP  (cytosol)
   Genes: (bin_41.peg.1744 or bin_41.peg.2588) and (bin_41.peg.1745 or bin_41.peg.2710)

11. rxn07432, EC 1.2.4.4
   TPP + H+ + 4MOP => CO2 + 3-Methyl-1-hydroxybutyl-TPP  (cytosol)
   Genes: (bin_41.peg.1744 or bin_41.peg.2588) and (bin_41.peg.1745 or bin_41.peg.2710)

12. 3-methylbutanoyl-CoA:enzyme N6-(dihydrolipoyl)lysine S-(3-methylbutanoyl)transferase, EC 2.3.1.168
   Isovaleryl-CoA + Dihydrolipoamide <=> CoA + S-(3-Methylbutanoyl)-dihydrolipoamide-E  (cytosol)
   Genes: bin_41.peg.1743

13. (S)-2-methylbutanoyl-CoA:enzyme N6-(dihydrolipoyl)lysine S-(2-methylbutanoyl)transferase, EC 2.3.1.168
   Dihydrolipoamide + 2-Methylbutyryl-CoA <=> CoA + S-(2-Methylbutanoyl)-dihydrolipoamide-E  (cytosol)
   Genes: bin_41.peg.1743

14. L-Isoleucine:2-oxoglutarate aminotransferase, EC 2.6.1.42
   L-Isoleucine + 2-Oxoglutarate <=> L-Glutamate + 3MOP  (cytosol)
   Genes: bin_41.peg.2063

15. L-Valine:2-oxoglutarate aminotransferase, EC 2.6.1.42, 2.6.1.6
   2-Oxoglutarate + L-Valine <=> L-Glutamate + 3-Methyl-2-oxobutanoate  (cytosol)
   Genes: bin_41.peg.2063

16. L-Leucine:2-oxoglutarate aminotransferase, EC 2.6.1.42, 2.6.1.6, 2.6.1.67
   2-Oxoglutarate + L-Leucine <=> 4MOP + L-Glutamate  (cytosol)
   Genes: bin_41.peg.2063

17. (S)-3-Hydroxyisobutyryl-CoA hydro-lyase, EC 4.2.1.17
   Methacrylyl-CoA + H2O <=> (S)-3-Hydroxyisobutyryl-CoA  (cytosol)
   Genes: bin_41.peg.2649 or bin_41.peg.1656 or bin_41.peg.6150 or bin_41.peg.6931 or bin_41.peg.420 or bin_41.peg.3881 or bin_41.peg.7739 or bin_41.peg.7644 or bin_41.peg.1598 or bin_41.peg.223

18. (2S,3S)-3-Hydroxy-2-methylbutanoyl-CoA hydro-liase, EC 4.2.1.17
   2-methyl-3-hydroxy-butyryl-CoA <=> H2O + Tiglyl-CoA  (cytosol)
   Genes: bin_41.peg.2649 or bin_41.peg.1656 or bin_41.peg.6150 or bin_41.peg.6931 or bin_41.peg.420 or bin_41.peg.3881 or bin_41.peg.7739 or bin_41.peg.7644 or bin_41.peg.1598 or bin_41.peg.223

19. (R)-Methylmalonyl-CoA CoA-carbonylmutase, EC 5.4.99.2
   L-methylmalonyl-CoA <=> Succinyl-CoA  (cytosol)
   Genes: bin_41.peg.1827 or bin_41.peg.5457

20. 3-Methylcrotonoyl-CoA:carbon-dioxide ligase (ADP-forming), EC 6.4.1.4
   Dimethylacryloyl-CoA + ATP + H2CO3 => 3-Methylglutaconyl-CoA + ADP + Phosphate + H+  (cytosol)
   Genes: bin_41.peg.4765 or bin_41.peg.3818

Subsystem: Valine, leucine and isoleucine degradation